superpathway of nicotine biosynthesis in Escherichia coli O157:H7 str. Sakai
Subsystem of Escherichia_coli_O157:H7_str._Sakai_Metacyc (JunGeng/Microbiota-D3), a genome-scale metabolic model of Escherichia coli O157:H7 str. Sakai. It holds 3 reactions and 3 genes.

- L-aspartate + oxygen → hydrogen peroxide + 2-iminosuccinate + H+ in the system. L-aspartate oxidase (EC 1.4.3.16), encoded by nadB.
- glycerone phosphate + 2-iminosuccinate → phosphate + quinolinate + 2 H2O in the system. quinolinate synthase (EC 2.5.1.72), encoded by nadA.
- 2 H+ + 5-phospho-alpha-D-ribose 1-diphosphate + quinolinate → CO2 + beta-nicotinate D-ribonucleotide + diphosphate in the system. quinolinate phosphoribosyl transferase (decarboxylating);quinolinate phosphoribosyltransferase (decarboxylating);nicotinate-nucleotide pyrophosphorylase (EC 2.4.2.19), encoded by nadC.

Genes: nadB, nadC, nadA